Pyruvate metabolism in Treponema pallidum subsp. pallidum SS14
Subsystem of 455434.6 (emmamglass/PATHGENN), a genome-scale metabolic model of Treponema pallidum subsp. pallidum SS14. It holds 4 reactions and 5 genes.
The model file names no subsystems; reactions are grouped by the subsystem or pathway that their identifiers have in BiGG, VMH, KEGG or MetaCyc, so a group may be only a fragment of its pathway.
Gene identifiers with a prefix, such as tpa:TP_0056, appear to be sequence matches in KEGG and can belong to other species.

1. Oxaloacetate Carboxy-Lyase (Pyruvate-Forming) (rxn00162_c), EC 1.1.1.38, 1.1.1.40, 4.1.1.112
   Oxaloacetate + H+ → Pyruvate + CO2  (cytosol)
   Genes: tpa:TP_0056 or tpa:TP_0055

2. D-Lactate Dehydrogenase (rxn34235_c), EC 1.1.1.28
   NAD + D-Lactate ⇌ NADH + Pyruvate + H+  (cytosol)
   Genes: tpa:TP_0037

3. Ppdk (rxn20655_c), EC 2.7.9.1
   ATP + Phosphate + Pyruvate → PPi + AMP + Phosphoenolpyruvate + 2 H+  (cytosol)
   Genes: tpp:TPASS_0746

4. Glyoxalase Ii (rxn33079_c), EC 3.1.2.6
   (R)-S-Lactoylglutathione + H2O ⇌ GSH + D-Lactate + H+  (cytosol)
   Genes: tphg:FUT81_05590